One subsystem of Path2Models BMID000000141919, a genome-scale metabolic model of Ralstonia pickettii (strain 12J): 28 reactions and 64 genes.
The model assigns no subsystems; reactions are grouped by the KEGG pathway of their KEGG reaction, so a group may be only a fragment of its pathway. Arrows are two-way because the pipeline did not curate directions.

1. R02601, EC 4.2.1.-, 4.2.1.80
   H2O + 2-Hydroxy-2,4-pentadienoate ⇌ 4-hydroxy-2-oxopentanoate  (intracellular)
   Genes: Rpic_4620 or MetaCyc_GH94_4683_MONOMER

2. 4-hydroxy-2-oxopentanoate pyruvate-lyase (acetaldehyde-forming), EC 4.1.3.39
   pyruvate + acetaldehyde ⇌ 4-hydroxy-2-oxopentanoate  (intracellular)
   Genes: Rpic_4617 or MetaCyc_GH94_4680_MONOMER

3. L-Phenylalanine:2-oxoglutarate aminotransferase, EC 2.6.1.1, 2.6.1.24, 2.6.1.42, 2.6.1.5, 2.6.1.57, 2.6.1.58, 2.6.1.60, 2.6.1.7, 2.6.1.9
   2-oxoglutarate + L-phenylalanine ⇌ keto-phenylpyruvate + L-glutamate  (intracellular)
   Genes: Rpic_0875 or Rpic_0775 or Rpic_3228 or Rpic_3368 or MetaCyc_GH94_881_MONOMER

4. Phenylpyruvate:oxygen oxidoreductase (hydroxylating,decarboxylating), EC 1.13.11.27
   CO(2) + (2-hydroxyphenyl)acetate ⇌ keto-phenylpyruvate + dioxygen  (intracellular)
   Genes: Rpic_3388 or Rpic_4300 or Rpic_4305 or MetaCyc_GH94_3444_MONOMER or MetaCyc_GH94_4358_MONOMER or MetaCyc_GH94_4363_MONOMER

5. (2E)-3-(3-hydroxyphenyl)prop-2-enoate,NADH:oxygen oxidoreductase (2-hydroxylating), EC 1.14.13.127
   H(+) + NADH(2-) + 3-coumarate + dioxygen ⇌ 2,3-dihydroxy-trans-cinnamate + H2O + NAD(+)  (intracellular)
   Genes: Rpic_4529

6. 3-(3-hydroxyphenyl)propanoate,NADH:oxygen oxidoreductase (2-hydroxylating), EC 1.14.13.127
   H2O + NAD(+) + 3-(2,3-dihydroxyphenyl)propanoate ⇌ H(+) + NADH(2-) + 3-(3-hydroxyphenyl)propanoate + dioxygen  (intracellular)
   Genes: Rpic_4529

7. (S)-3-hydroxyacyl-CoA:NAD+ oxidoreductase, EC 1.1.1.157, 1.1.1.35
   H(+) + NADH(2-) + 3-oxoadipyl-CoA(5-) ⇌ 3-hydroxyadipyl-CoA + NAD(+)  (intracellular)
   Genes: Rpic_0090 or Rpic_2168 or Rpic_4929 or MetaCyc_GH94_4992_MONOMER

8. (3S)-3-hydroxyacyl-CoA hydro-lyase, EC 4.2.1.17
   H2O + 2,3-didehydroadipoyl-CoA ⇌ 3-hydroxyadipyl-CoA  (intracellular)
   Genes: Rpic_0159 or Rpic_2628 or Rpic_3114 or Rpic_4929

9. acetaldehyde:NAD+ oxidoreductase (CoA-acetylating), EC 1.2.1.10
   H(+) + NADH(2-) + acetyl-CoA(4-) ⇌ CoA + acetaldehyde + NAD(+)  (intracellular)
   Genes: Rpic_4618 or MetaCyc_GH94_4509_MONOMER or MetaCyc_GH94_4564_MONOMER or MetaCyc_GH94_4681_MONOMER or MetaCyc_GH94_1356_MONOMER or MetaCyc_GH94_2534_MONOMER or MetaCyc_GH94_2603_MONOMER

10. L-phenylalanine:NAD+ oxidoreductase (deaminating), EC 1.4.1.20, 1.4.1.9
   H2O + NAD(+) + L-phenylalanine ⇌ H(+) + NADH(2-) + NH4(+) + keto-phenylpyruvate  (intracellular)
   Genes: Rpic_0775 or Rpic_0875 or Rpic_3228 or Rpic_3368

11. Phenylethylalcohol:NAD+ oxidoreductase, EC 1.1.1.1, 1.1.1.90
   H(+) + NADH(2-) + phenylacetaldehyde ⇌ 2-phenylethanol + NAD(+)  (intracellular)
   Genes: MetaCyc_GH94_3857_MONOMER or MetaCyc_GH94_1453_MONOMER

12. Phenethylamine:oxygen oxidoreductase (deaminating), EC 1.4.3.21, 1.4.3.22, 1.4.3.4, 1.4.3.6
   H2O + dioxygen + phenylethylamine ⇌ NH4(+) + hydrogen peroxide + phenylacetaldehyde  (intracellular)
   Genes: Rpic_4331 or MetaCyc_GH94_4389_MONOMER

13. D-phenylalanine:acceptor oxidoreductase (deaminating), EC 1.4.99.1
   H2O + D-phenylalanine zwitterion + an oxidized electron acceptor ⇌ NH4(+) + keto-phenylpyruvate + AH2  (intracellular)
   Genes: Rpic_0383 or Rpic_0796 or Rpic_2467 or Rpic_4307 or Rpic_4901

14. 2-phenylacetamide amidohydrolase, EC 3.5.1.4
   H(+) + H2O + 2-phenylacetamide ⇌ H(+) + NH4(+) + phenylacetate  (intracellular)
   Genes: Rpic_1411

15. L-Phenylalanine:oxygen oxidoreductase (deaminating), EC 1.4.3.2
   H2O + dioxygen + L-phenylalanine ⇌ NH4(+) + keto-phenylpyruvate + hydrogen peroxide  (intracellular)
   Genes: Rpic_0775 or Rpic_0875 or Rpic_3228 or Rpic_3368

16. D-Phenylalanine:2-oxoglutarate aminotransferase, EC 2.6.1.21
   2-oxoglutarate + D-phenylalanine zwitterion ⇌ keto-phenylpyruvate + D-glutamate  (intracellular)
   Genes: Rpic_4521

17. L-phenylalanine:pyruvate aminotransferase, EC 2.6.1.58
   pyruvate + L-phenylalanine ⇌ keto-phenylpyruvate + L-alanine zwitterion  (intracellular)
   Genes: Rpic_0775 or Rpic_0875 or Rpic_3228 or Rpic_3368

18. Phenylacetate:CoA ligase, EC 6.2.1.-, 6.2.1.30
   diphosphate(3-) + AMP + phenylacetyl-CoA(4-) ⇌ CoA + ATP + phenylacetate  (intracellular)
   Genes: Rpic_3117 or MetaCyc_GH94_3162_MONOMER

19. R09840, EC 3.1.2.-
   H2O + phenylacetyl-CoA(4-) ⇌ H(+) + CoA + phenylacetate  (intracellular)
   Genes: Rpic_3116

20. L-Phenylalanine,tetrahydrobiopterin:oxygen oxidoreductase (4-hydroxylating), EC 1.14.16.1
   5,6,7,8-tetrahydrobiopterin + dioxygen + L-phenylalanine ⇌ H2O + D-erythro-7,8-dihydrobiopterin + L-tyrosine zwitterion  (intracellular)
   Genes: Rpic_3549

21. L-Phenylalanine:oxygen 2-oxidoreductase (decarboxylating), EC 1.11.1.21, 1.11.1.7
   dioxygen + L-phenylalanine ⇌ CO(2) + 2-phenylacetamide  (intracellular)
   Genes: Rpic_2922

22. phenylacetyl-CoA:oxygen oxidoreductase (1,2-epoxidizing), EC 1.14.13.149
   H2O + 2-(1,2-epoxy-1,2-dihydrophenyl)acetyl-CoA + NADP(+) ⇌ H(+) + dioxygen + phenylacetyl-CoA(4-) + NADPH  (intracellular)
   Genes: Rpic_4563 or Rpic_4564 or Rpic_4565 or Rpic_4566 or Rpic_4567 or MetaCyc_GH94_4629_MONOMER

23. N-Benzoylglycine amidohydrolase, EC 3.5.1.32
   benzoate + glycine ⇌ N-benzoylglycine + H2O  (intracellular)
   Genes: Rpic_1410 or Rpic_2524 or Rpic_2778 or Rpic_3113 or MetaCyc_GH94_1428_MONOMER or MetaCyc_GH94_2560_MONOMER or MetaCyc_GH94_2817_MONOMER or MetaCyc_GH94_3153_MONOMER

24. 2-(1,2-epoxy-1,2-dihydrophenyl)acetyl-CoA isomerase, EC 5.3.3.18
   oxepin-CoA ⇌ 2-(1,2-epoxy-1,2-dihydrophenyl)acetyl-CoA  (intracellular)
   Genes: Rpic_3115 or MetaCyc_GH94_3160_MONOMER

25. Succinyl-CoA:acetyl-CoA C-acyltransferase, EC 2.3.1.-, 2.3.1.16, 2.3.1.174
   CoA + 3-oxoadipyl-CoA(5-) ⇌ acetyl-CoA(4-) + succinyl-CoA(5-)  (intracellular)
   Genes: Rpic_0350 or Rpic_2457

26. R09839
   CoA + 3-oxo-5,6-dehydrosuberyl-CoA ⇌ acetyl-CoA(4-) + 2,3-didehydroadipoyl-CoA  (intracellular)
   Genes: Rpic_3115

27. 2-oxepin-2(3H)-ylideneacetyl-CoA hydrolyase, EC 3.7.1.16
   H2O + oxepin-CoA ⇌ 3-oxo-5,6-dehydrosuberyl-CoA semialdehyde  (intracellular)

28. 3-oxo-5,6-dehydrosuberyl-CoA semialdehyde:NADP+ oxidoreductase, EC 1.17.1.7
   H2O + 3-oxo-5,6-dehydrosuberyl-CoA semialdehyde + NADP(+) ⇌ 2 H(+) + 3-oxo-5,6-dehydrosuberyl-CoA + NADPH  (intracellular)

Subsystem: Phenylalanine metabolism